1950563.0 (lanl/friendlyNets): Fructose and mannose metabolism
Organism: Bacteroidales bacterium UBA4298
9 reactions and 8 genes.
The model file names no subsystems; reactions are grouped by the subsystem or pathway that their identifiers have in BiGG, VMH, KEGG or MetaCyc, so a group may be only a fragment of its pathway.

- D-fructose-1-phosphate <-> D-Glyceraldehyde + Glycerone-phosphate in the cytosol. D-Fructose 1-phosphate D-glyceraldehyde-3-phosphate-lyase (EC 4.1.2.13), encoded by MDA3823259.1.
- Sorbitol + NAD <-> NADH + H+ + D-Fructose in the cytosol. D-Glucitol:NAD+ 2-oxidoreductase (EC 1.1.1.124, 1.1.1.138, 1.1.1.14), encoded by MDA3823643.1.
- L-Fucose <-> L-Fuculose in the cytosol. L-fucose aldose-ketose-isomerase (EC 5.3.1.25, 5.3.1.3), encoded by MDA3822173.1.
- L-Rhamnose <-> L-Rhamnulose in the cytosol. L-Rhamnose ketol-isomerase (EC 5.3.1.14), encoded by MDA3823335.1.
- L-Rhamnulose + ATP -> L-Rhamnulose 1-phosphate + ADP + H+ in the cytosol. ATP:L-rhamnulose 1-phosphotransferase (EC 2.7.1.5), encoded by MDA3823404.1.
- beta-L-Rhamnose <-> L-Rhamnulose in the cytosol. L-Rhamnose ketol-isomerase (EC 5.3.1.14), encoded by MDA3823335.1.
- alpha-L-Rhamnose <-> L-Rhamnulose in the cytosol. L-Rhamnose ketol-isomerase (EC 5.3.1.14), encoded by MDA3823335.1.
- D-mannose-6-phosphate <-> D-Mannose1-phosphate in the cytosol. D-Mannose 6-phosphate 1,6-phosphomutase (EC 5.4.2.8), encoded by MDA3823099.1 or MDA3822558.1 or MDA3822175.1.
- D-mannose-6-phosphate -> 6-O-phosphonato-beta-D-fructofuranose in the cytosol. D-mannose-6-phosphate aldose-ketose-isomerase (EC 5.3.1.8), no gene assigned.